A KEGG organism pathway
Organism: Pseudomonas putida S16 (Prokaryotes > Bacteria > other Gammaproteobacteria > Pseudomonas)
Genes are placed on KEGG's reference pathway by orthology. The organism may not use every step.

## Reactions
- Trinitrotoluene => 4-Hydroxylamino-2,6-dinitrotoluene. Trinitrotoluene + 2 NADPH + 2 H+ <=> 4-Hydroxylamino-2,6-dinitrotoluene + 2 NADP+ + H2O (R08014, EC 1.-.-.-). Catalysed by nitroreductase / dihydropteridine reductase: PPS_3285; N-ethylmaleimide reductase: PPS_0758, PPS_2076.
- Trinitrotoluene => 4-Hydroxylamino-2,6-dinitrotoluene. Trinitrotoluene + 2 NADH + 2 H+ <=> 4-Hydroxylamino-2,6-dinitrotoluene + 2 NAD+ + H2O (R08017, EC 1.-.-.-). Catalysed by nitroreductase / dihydropteridine reductase: PPS_3285; N-ethylmaleimide reductase: PPS_0758, PPS_2076.
- Trinitrotoluene => 2-Hydroxylamino-4,6-dinitrotoluene. Trinitrotoluene + 2 NADH + 2 H+ <=> 2-Hydroxylamino-4,6-dinitrotoluene + 2 NAD+ + H2O (R08042, EC 1.-.-.-). Catalysed by nitroreductase / dihydropteridine reductase: PPS_3285; N-ethylmaleimide reductase: PPS_0758, PPS_2076.
- 2,4-Dinitrotoluene => 4-Methyl-5-nitrocatechol. 2,4-Dinitrotoluene + NADH + Oxygen + H+ <=> 4-Methyl-5-nitrocatechol + NAD+ + Nitrite (R09233, EC 1.14.12.24). Catalysed by naphthalene 1,2-dioxygenase ferredoxin component: PPS_2607.

Name of this pathway: Nitrotoluene degradation - Pseudomonas putida S16
KEGG pathway ppt00633
Class: Metabolism > Xenobiotics biodegradation and metabolism
